One subsystem of Marvinbryantia_formatexigens_I_52_DSM_14469 (opencobra/cobratoolbox), a genome-scale metabolic model of Marvinbryantia formatexigens: 4 reactions and 7 genes.

1. Fumarase, EC 4.2.1.2
   Fumarate + H2O <-> (S)-malate(2-)  (cytosol)
   Genes: 478749.5.peg.1179 or 478749.5.peg.1180

2. Isocitrate Dehydrogenase (NADP)
   Isocitrate + NADP+ -> 2-Oxoglutarate + CO2 + NADPH  (cytosol)
   Genes: 478749.5.peg.1150

3. Oxaloacetate synthase, reversible
   Citrate + CoA + H+ <-> Acetyl-CoA + H2O + Oxaloacetate  (cytosol)
   Genes: 478749.5.peg.140 or 478749.5.peg.1623 or 478749.5.peg.3238

4. phosphoenolpyruvate carboxykinase
   ATP + Oxaloacetate <-> ADP + CO2 + Phosphoenolpyruvate  (cytosol)
   Genes: 478749.5.peg.3209

Subsystem: Citric acid cycle